One subsystem of PlantCellRBA_with_BIGGid (RBAgroup/RBA-models), a genome-scale metabolic model of Arabidopsis thaliana: 56 reactions and 5 genes.

1. TP/Pi translocator
   3-Phosphoglycerate [chloroplast] + Orthophosphate [cytosol] ⇌ Orthophosphate [chloroplast] + 3-Phosphoglycerate [cytosol]
   Genes: (GPT1) or (GPT2) or (APE2)

2. TP/Pi translocator
   Glyceraldehyde 3-phosphate [chloroplast] + Orthophosphate [cytosol] ⇌ Orthophosphate [chloroplast] + Glyceraldehyde 3-phosphate [cytosol]
   Genes: (AT5G17630) or (GPT1) or (GPT2) or (APE2)

3. TP/Pi translocator
   Dihydroxyacetone phosphate [chloroplast] + Orthophosphate [cytosol] ⇌ Orthophosphate [chloroplast] + Dihydroxyacetone phosphate [cytosol]
   Genes: (AT5G17630) or (GPT1) or (GPT2) or (APE2)

4. PEP/Pi translocator
   Orthophosphate [chloroplast] + Phosphoenolpyruvate [cytosol] ⇌ Orthophosphate [cytosol] + Phosphoenolpyruvate [chloroplast]
   Genes: (GPT1) or (GPT2) or (APE2)

5. GCA/GCEA shuffle
   Glycolate [chloroplast] → Glycolate [cytosol]
   Genes: unknown_gene

6. GCA diffusion
   Glycolate [cytosol] ⇌ Glycolate [peroxisome]
   Genes: unknown_gene

7. GCA/GCEA shuffle
   Glycerate [cytosol] → Glycerate [chloroplast]
   Genes: unknown_gene

8. G6P exporter
   Orthophosphate [chloroplast] + Glucose 6-phosphate [cytosol] ⇌ Glucose 6-phosphate [chloroplast] + Orthophosphate [cytosol]
   Genes: (GPT1) or (GPT2)

9. Glc transporter
   Glucose [chloroplast] → Glucose [cytosol]
   Genes: unknown_gene

10. Mas exporter
   Maltose [chloroplast] → Maltose [cytosol]
   Genes: unknown_gene

11. Polyol transporter 5
   Ribose [cytosol] → Ribose [chloroplast]
   Genes: unknown_gene

12. Dicarboxylate carrier
   Orthophosphate [mitochondrion] + Succinate [cytosol] ⇌ Orthophosphate [cytosol] + Succinate [mitochondrion]
   Genes: unknown_gene

13. Di-/ri-carboxylate carrier
   Citrate [mitochondrion] + Succinate [cytosol] ⇌ Succinate [mitochondrion] + Citrate [cytosol]
   Genes: unknown_gene

14. Di-/ri-carboxylate carrier
   Citrate [mitochondrion] + alpha-Ketoglutarate, 2-Oxoglutarate [cytosol] ⇌ alpha-Ketoglutarate, 2-Oxoglutarate [mitochondrion] + Citrate [cytosol]
   Genes: unknown_gene

15. Di-/ri-carboxylate carrier
   Isocitrate [mitochondrion] + alpha-Ketoglutarate, 2-Oxoglutarate [cytosol] ⇌ alpha-Ketoglutarate, 2-Oxoglutarate [mitochondrion] + Isocitrate [cytosol]
   Genes: unknown_gene

16. Di-/ri-carboxylate carrier
   cis-Aconitate [mitochondrion] + alpha-Ketoglutarate, 2-Oxoglutarate [cytosol] ⇌ alpha-Ketoglutarate, 2-Oxoglutarate [mitochondrion] + cis-Aconitate [cytosol]
   Genes: unknown_gene

17. Di-/ri-carboxylate carrier
   Malate [cytosol] + cis-Aconitate [mitochondrion] ⇌ Malate [mitochondrion] + cis-Aconitate [cytosol]
   Genes: unknown_gene

18. Di-/ri-carboxylate carrier
   Oxaloacetate [cytosol] + cis-Aconitate [mitochondrion] ⇌ Oxaloacetate [mitochondrion] + cis-Aconitate [cytosol]
   Genes: unknown_gene

19. Di-/ri-carboxylate carrier
   cis-Aconitate [mitochondrion] + Succinate [cytosol] ⇌ Succinate [mitochondrion] + cis-Aconitate [cytosol]
   Genes: unknown_gene

20. Di-/ri-carboxylate carrier
   Isocitrate [mitochondrion] + Succinate [cytosol] ⇌ Succinate [mitochondrion] + Isocitrate [cytosol]
   Genes: unknown_gene

21. Di-/ri-carboxylate carrier
   Malate [cytosol] + Isocitrate [mitochondrion] ⇌ Malate [mitochondrion] + Isocitrate [cytosol]
   Genes: unknown_gene

22. Di-/ri-carboxylate carrier
   Oxaloacetate [cytosol] + Isocitrate [mitochondrion] ⇌ Oxaloacetate [mitochondrion] + Isocitrate [cytosol]
   Genes: unknown_gene

23. Di-/ri-carboxylate carrier
   Oxaloacetate [cytosol] + Citrate [mitochondrion] ⇌ Oxaloacetate [mitochondrion] + Citrate [cytosol]
   Genes: unknown_gene

24. Di-/ri-carboxylate carrier
   Malate [cytosol] + Citrate [mitochondrion] ⇌ Malate [mitochondrion] + Citrate [cytosol]
   Genes: unknown_gene

25. Dicarboxylate carrier
   Malate [cytosol] + Orthophosphate [mitochondrion] ⇌ Orthophosphate [cytosol] + Malate [mitochondrion]
   Genes: unknown_gene

26. SCA/Fum carrier
   Fumarate [mitochondrion] + Succinate [cytosol] → Succinate [mitochondrion] + Fumarate [cytosol]
   Genes: unknown_gene

27. P5C exporter
   1-Pyrroline-5-carboxylate [chloroplast] → 1-Pyrroline-5-carboxylate [cytosol]
   Genes: unknown_gene

28. P5C exporter
   1-Pyrroline-5-carboxylate [mitochondrion] → 1-Pyrroline-5-carboxylate [cytosol]
   Genes: unknown_gene

29. X5P translocon
   Orthophosphate [cytosol] + Xylulose 5-phosphate [chloroplast] ⇌ Xylulose 5-phosphate [cytosol] + Orthophosphate [chloroplast]
   Genes: AT5G17630

30. Fum exporter
   Fumarate [chloroplast] → Fumarate [cytosol]
   Genes: unknown_gene

31. H-Cys exporter
   Homocysteine [chloroplast] → Homocysteine [cytosol]
   Genes: unknown_gene

32. ORO exporter
   Orotate [mitochondrion] → Orotate [cytosol]
   Genes: unknown_gene

33. DHO shuffle
   Dihydroorotate [chloroplast] → Dihydroorotate [cytosol]
   Genes: unknown_gene

34. DHO shuffle
   Dihydroorotate [cytosol] → Dihydroorotate [mitochondrion]
   Genes: unknown_gene

35. O2 diffusion
   O2, oxygen [cytosol] ⇌ O2, oxygen [chloroplast]

36. O2 diffusion
   O2, oxygen [cytosol] ⇌ O2, oxygen [mitochondrion]

37. O2 diffusion
   O2, oxygen [cytosol] ⇌ O2, oxygen [peroxisome]

38. CO2 diffusion
   CO2, carbon dioxide [cytosol] ⇌ CO2, carbon dioxide [chloroplast]

39. CO2 diffusion
   CO2, carbon dioxide [cytosol] ⇌ CO2, carbon dioxide [mitochondrion]

40. CO2 diffusion
   CO2, carbon dioxide [cytosol] ⇌ CO2, carbon dioxide [peroxisome]

41. H2O diffusion
   H2O, water [cytosol] ⇌ H2O, water [chloroplast]

42. H2O diffusion
   H2O, water [cytosol] ⇌ H2O, water [mitochondrion]

43. H2O diffusion
   H2O, water [cytosol] ⇌ H2O, water [peroxisome]

44. Proton diffusion
   H+, proton [cytosol] ⇌ H+, proton [peroxisome]
   Genes: unknown_gene

45. AC diffusion
   Acetate [cytosol] ⇌ Acetate [chloroplast]
   Genes: unknown_gene

46. AC diffusion
   Acetate [cytosol] ⇌ Acetate [mitochondrion]
   Genes: unknown_gene

47. Pyr diffusion
   Pyruvate [cytosol] ⇌ Pyruvate [chloroplast]
   Genes: unknown_gene

48. Pyr diffusion
   Pyruvate [cytosol] ⇌ Pyruvate [mitochondrion]
   Genes: unknown_gene

49. Pyr diffusion
   Pyruvate [cytosol] ⇌ Pyruvate [peroxisome]
   Genes: unknown_gene

50. GCEA diffusion
   Glycerate [cytosol] ⇌ Glycerate [peroxisome]
   Genes: unknown_gene

51. OAA diffusion
   Oxaloacetate [cytosol] ⇌ Oxaloacetate [peroxisome]
   Genes: unknown_gene

52. KG diffusion
   alpha-Ketoglutarate, 2-Oxoglutarate [cytosol] ⇌ alpha-Ketoglutarate, 2-Oxoglutarate [peroxisome]
   Genes: unknown_gene

53. Ala diffusion
   Alanine [cytosol] ⇌ Alanine [peroxisome]
   Genes: unknown_gene

54. Dicarboxylate transporter
   Malate [chloroplast] + alpha-Ketoglutarate, 2-Oxoglutarate [cytosol] → Malate [cytosol] + alpha-Ketoglutarate, 2-Oxoglutarate [chloroplast]
   Genes: unknown_gene

55. Dicarboxylate transporter
   Malate [cytosol] + Glutamate [chloroplast] → Malate [chloroplast] + Glutamate [cytosol]
   Genes: unknown_gene

56. Mal diffusion
   Malate [cytosol] ⇌ Malate [peroxisome]
   Genes: unknown_gene

Genes: GPT1, GPT2, APE2, AT5G17630, unknown_gene

Subsystem: transport